AGORA2 Moraxella catarrhalis O35E: Toluene degradation
Organism: Moraxella catarrhalis O35E
4 reactions and 3 genes.
Reactions are grouped by the subsystem they have in other AGORA2 strains.

1. (3S)-3-Hydroxyacyl-CoA:NAD+ oxidoreductase (3HACOAOR)
   (Hydroxymethylphenyl)succinyl-CoA + NAD+ <-> Benzoylsuccinyl-CoA + H+ + NADH  (cytoplasm)
   Genes: EA1_RS00405

2. 3-Methylbenzaldehyde: NADP+ Oxidoreductase (3MBALDOR)
   3-Methylbenzaldehyde + H2O + NADP+ <-> 2 H+ + m-toluate + NADPH  (cytoplasm)
   Genes: WP_003662976.1

3. benzaldehyde:NADP+ oxidoreductase (BZALDOR)
   Benzaldehyde + H2O + NADP+ <-> benzoate + 2 H+ + NADPH  (cytoplasm)
   Genes: WP_003662976.1

4. 4-Carboxymethyl-4-methylbut-2-en-1,4-olide methylmutase (CMMBMM)
   4-Methylmuconolactone <-> 3-Methylmuconolactone  (cytoplasm)
   Genes: purE